One subsystem of CLasA4_M14 (cristalzucsd/Liberibacter), a genome-scale metabolic model of an organism or community that the file does not name: 8 reactions and 6 genes.

- ATP + H2O + Selenomethionine -> Diphosphate + Phosphate + Se-Adenosylselenomethionine in the cytosol. Selenomethionine adenosyltransferase (EC 2.5.1.6), encoded by VBICanLib130745_0335.
- Hydrogen sulfide + O-Succinyl-L-homoserine <-> H+ + Succinate + L-Homocysteine in the cytosol. O-succinylhomoserine lyase (H2S) (EC 2.5.1.-, 2.5.1.48), no gene assigned.
- L-Homocysteine + 5 Methyltetrahydropteroyltri L glutamate C25H36N8O12 <-> L-Methionine + Tetrahydropteroyltri L glutamate C24H34N8O12 in the cytosol. 5 methyltetrahydropteroyltriglutamate homocysteine S methyltransferase (EC 2.1.1.14), encoded by VBICanLib130745_1034.
- ATP + H2O + L-Methionine -> Diphosphate + Phosphate + S-Adenosyl-L-methionine in the cytosol. Methionine adenosyltransferase (EC 2.5.1.6), encoded by VBICanLib130745_0335.
- S-Adenosyl-L-methionine + DNA <-> H+ + S-Adenosyl-L-homocysteine + DNA 5-methylcytosine in the cytosol. DNA (cytosine-5-)-methyltransferase (EC 2.1.1.37), encoded by (VBICanLib130745_0736) or (VBICanLib130745_0735).
- ATP + L-Methionine + TRNA(Met) -> AMP + Diphosphate + L-Methionyl-tRNA (Met) in the cytosol. Methionyl-tRNA synthetase (EC 6.1.1.10), encoded by VBICanLib130745_0107.
- 10-Formyltetrahydrofolate + L-Methionyl-tRNA (Met) -> H+ + 5,6,7,8-Tetrahydrofolate + N-Formylmethionyl-tRNA in the cytosol. Methionyl-tRNA formyltransferase (EC 2.1.2.9), encoded by VBICanLib130745_0192.
- H2O + O-Succinyl-L-homoserine <-> H+ + Succinate + 2-Oxobutanoate + Ammonium in the cytosol. O succinylhomoserine lyase  elimination   reversible (EC 2.5.1.48, 4.2.99.9, 4.3.1), no gene assigned.

Subsystem: Methionine Metabolism